Cardiolipin Biosynthesis CL(16:0/18:1(11Z)/18:2(9Z,12Z)/18:2(9Z,12Z)) (SMP0027186, PW028063)

Organism: Homo sapiens
Category: Metabolite Pathway / Metabolic

Reactions and transport
1. NADH + Dihydroxyacetone phosphate + Hydrogen Ion => NAD + Glycerol 3-phosphate; catalysed by Glycerol-3-phosphate dehydrogenase [NAD(+)], cytoplasmic (GPD1)
2. Palmityl-CoA + Glycerol 3-phosphate => Coenzyme A + LPA(16:0/0:0); catalysed by Glycerol-3-phosphate acyltransferase 1, mitochondrial (GPAM)
3. LPA(16:0/0:0) + cis-Vaccenoyl-CoA => Coenzyme A + PA(16:0/18:1(11Z)); catalysed by 1-acyl-sn-glycerol-3-phosphate acyltransferase epsilon (AGPAT5)
4. Cytidine triphosphate + PA(16:0/18:1(11Z)) => CDP-DG(16:0/18:1(11Z)) + Pyrophosphate; catalysed by Phosphatidate cytidylyltransferase 2 (CDS2); EC 2.7.7.41
5. CDP-DG(16:0/18:1(11Z)) + Glycerol 3-phosphate => Cytidine monophosphate + PGP(16:0/18:1(11Z)); catalysed by CDP-diacylglycerol--glycerol-3-phosphate 3-phosphatidyltransferase, mitochondrial (PGS1); EC 2.7.8.5
6. Water + PGP(16:0/18:1(11Z)) => PG(16:0/18:1(11Z)) + Phosphate; catalysed by Phosphatidylglycerophosphatase and protein-tyrosine phosphatase 1 (PTPMT1)
7. CDP-DG(18:2(9Z,12Z)/18:2(9Z,12Z)) + PG(16:0/18:1(11Z)) => Cytidine monophosphate + CL(16:0/18:1(11Z)/18:2(9Z,12Z)/18:2(9Z,12Z)); catalysed by Cardiolipin synthase (CRLS1)

Linked pathways
Glycolysis via Dihydroxyacetone phosphate

Proteins
Phosphatidate cytidylyltransferase 2 (CDS2, O95674); Cardiolipin synthase (CRLS1, Q9UJA2); CDP-diacylglycerol--glycerol-3-phosphate 3-phosphatidyltransferase, mitochondrial (PGS1, Q32NB8); Glycerol-3-phosphate acyltransferase 1, mitochondrial (GPAM, Q9HCL2); Glycerol-3-phosphate dehydrogenase [NAD(+)], cytoplasmic (GPD1, P21695); Phosphatidylglycerophosphatase and protein-tyrosine phosphatase 1 (PTPMT1, Q8WUK0); 1-acyl-sn-glycerol-3-phosphate acyltransferase epsilon (AGPAT5, Q9NUQ2)

Metabolites
CDP-DG(16:0/18:1(11Z)); CDP-DG(18:2(9Z,12Z)/18:2(9Z,12Z)); CL(16:0/18:1(11Z)/18:2(9Z,12Z)/18:2(9Z,12Z)); Coenzyme A; Cytidine monophosphate; Cytidine triphosphate; Dihydroxyacetone phosphate; Glycerol 3-phosphate; Hydrogen Ion; LPA(16:0/0:0); NAD; NADH; PA(16:0/18:1(11Z)); PG(16:0/18:1(11Z)); PGP(16:0/18:1(11Z)); Palmityl-CoA; Phosphate; Pyrophosphate; Water; cis-Vaccenoyl-CoA

Description
Cardiolipin (CL) is an important component of the inner mitochondrial membrane where it constitutes about 20% of the total lipid composition. It is essential for the optimal function of numerous enzymes that are involved in mitochondrial energy metabolism. (Wikipedia) Cardiolipin biosynthesis occurs mainly in the mitochondria, but there also exists an alternative synthesis route for CDP-diacylglycerol that takes place in the endoplasmic reticulum. This second route may supplement this pathway. All membrane-localized enzymes are coloured dark green in the image. First, dihydroxyacetone phosphate (or glycerone phosphate) from glycolysis is used by the cytosolic enzyme glycerol-3-phosphate dehydrogenase [NAD(+)] to synthesize sn-glycerol 3-phosphate. Second, the mitochondrial outer membrane enzyme glycerol-3-phosphate acyltransferase esterifies an acyl-group to the sn-1 position of sn-glycerol 3-phosphate to form 1-acyl-sn-glycerol 3-phosphate (lysophosphatidic acid or LPA). Third, the enzyme 1-acyl-sn-glycerol-3-phosphate acyltransferase converts LPA into phosphatidic acid (PA or 1,2-diacyl-sn-glycerol 3-phosphate) by esterifying an acyl-group to the sn-2 position of the glycerol backbone. PA is then transferred to the inner mitochondrial membrane to continue cardiolipin synthesis. Fourth, magnesium-dependent phosphatidate cytidylyltransferase catalyzes the conversion of PA into CDP-diacylglycerol. Fifth, CDP-diacylglycerol--glycerol-3-phosphate 3-phosphatidyltransferase synthesizes phosphatidylglycerophosphate (PGP). Sixth, phosphatidylglycerophosphatase and protein-tyrosine phosphatase dephosphorylates PGP to form phosphatidylglycerol (PG). Last, cardiolipin synthase catalyzes the synthesis of cardiolipin by transferring a phosphatidyl group from a second CDP-diacylglycerol to PG. It requires a divalent metal cation cofactor.

References
PMID 16678169, PMID 21173190, PMID 22409430, PMID 18238778, PMID 16460752, PMID 24549054, PMID 7772607, PMID 14702039, PMID 17974005